Cardiolipin Biosynthesis CL(15:0/i-18:0/18:2(9Z,11Z)/i-21:0) (SMP0663852)

Organism: Rattus norvegicus
Category: Metabolite Pathway / Metabolic
Propagated by homology from SMP0223338

Summary:
Cardiolipin (CL) is an important component of the inner mitochondrial membrane where it constitutes about 20% of the total lipid composition. It is essential for the optimal function of numerous enzymes that are involved in mitochondrial energy metabolism (Wikipedia). Cardiolipin biosynthesis occurs mainly in the mitochondria, but there also exists an alternative synthesis route for CDP-diacylglycerol that takes place in the endoplasmic reticulum. This second route may supplement this pathway. All membrane-localized enzymes are coloured dark green in the image. First, dihydroxyacetone phosphate (or glycerone phosphate) from glycolysis is used by the cytosolic enzyme glycerol-3-phosphate dehydrogenase [NAD(+)] to synthesize sn-glycerol 3-phosphate. Second, the mitochondrial outer membrane enzyme glycerol-3-phosphate acyltransferase esterifies an acyl-group to the sn-1 position of sn-glycerol 3-phosphate to form 1-acyl-sn-glycerol 3-phosphate (lysophosphatidic acid or LPA). Third, the enzyme 1-acyl-sn-glycerol-3-phosphate acyltransferase converts LPA into phosphatidic acid (PA or 1,2-diacyl-sn-glycerol 3-phosphate) by esterifying an acyl-group to the sn-2 position of the glycerol backbone. PA is then transferred to the inner mitochondrial membrane to continue cardiolipin synthesis. Fourth, magnesium-dependent phosphatidate cytidylyltransferase catalyzes the conversion of PA into CDP-diacylglycerol. Fifth, CDP-diacylglycerol--glycerol-3-phosphate 3-phosphatidyltransferase synthesizes phosphatidylglycerophosphate (PGP). Sixth, phosphatidylglycerophosphatase and protein-tyrosine phosphatase dephosphorylates PGP to form phosphatidylglycerol (PG). Last, cardiolipin synthase catalyzes the synthesis of cardiolipin by transferring a phosphatidyl group from a second CDP-diacylglycerol to PG. It requires a divalent metal cation cofactor.

References:
PMID 15057822, PMID 22673903, PMID 15489334, PMID 15632090